Limosilactobacillus_vaginalis_MAG_01_testmultiplegenomes (TheMEMOLab/SalmonMicrobialGenomeAtlas_SMGA): genome-scale metabolic model of Limosilactobacillus vaginalis
File Limosilactobacillus_vaginalis_MAG_01_testmultiplegenomes.mat in the GitHub repository TheMEMOLab/SalmonMicrobialGenomeAtlas_SMGA.
Created by DEMETER, Molecular Systems Physiology group

The model has 750 reactions, 779 metabolites and 339 genes. Metabolites by compartment: cytosol 677, extracellular space 102.

Subsystems (reactions, genes):
- Transport, extracellular: 113, 55
- Exchange/demand reaction: 107, 69
- Glycerophospholipid metabolism: 81, 7
- Nucleotide interconversion: 41, 22
- Cell wall biosynthesis: 37, 19
- Fatty acid synthesis: 31, 2
- Lipopolysaccharide biosynthesis: 30, 1
- Ubiquinone and other terpenoid-quinone biosynthesis: 20, 3
- Glycolysis/gluconeogenesis: 20, 24
- Peptide metabolism: 18, 1
- Methionine and cysteine metabolism: 16, 12
- Reactions with no subsystem: 15, 12
- Pentose phosphate pathway: 15, 11
- Purine synthesis: 12, 12
- Glycine, serine, alanine, and threonine metabolism: 12, 12
- Folate metabolism: 11, 8
- Fatty acid oxidation: 10, 2
- Pyruvate metabolism: 10, 13
- Pyrimidine catabolism: 9, 6
- Vitamin B12 metabolism: 8, 0
- CoA synthesis: 8, 3
- Alanine and aspartate metabolism: 8, 10
- NAD metabolism: 8, 6
- Fructose and mannose metabolism: 7, 8
- Galactose metabolism: 7, 7
- Aminosugar metabolism: 6, 4
- Thiamine metabolism: 6, 4
- Purine catabolism: 5, 5
- Squalene and cholesterol synthesis: 5, 0
- Glutathione metabolism: 4, 3
- Lysine metabolism: 4, 1
- Pyrimidine synthesis: 4, 3
- Heme synthesis: 4, 1
- Citric acid cycle: 4, 2
- Vitamin B6 metabolism: 3, 2
- Urea cycle: 3, 4
- Biotin metabolism: 3, 1
- Arginine and proline metabolism: 3, 3
- Cholesterol metabolism: 3, 1
- Vitamin B2 metabolism: 3, 1
- Plant polysaccharide degradation: 3, 1
- Nucleotide salvage pathway: 3, 4
- Valine, leucine, and isoleucine metabolism: 3, 3
- Others: 2, 0
- Tryptophan metabolism: 2, 2
- Butanoate metabolism: 2, 3
- Nucleotide sugar metabolism: 2, 0
- Glutamate metabolism: 2, 2
- Glyoxylate and dicarboxylate metabolism: 2, 1
- Terpenoid backbone biosynthesis: 2, 0
- Starch and sucrose metabolism: 2, 1
- Tyrosine metabolism: 2, 4
- Pentose and glucuronate interconversions: 1, 4
- Nitrogen metabolism: 1, 0
- Benzoate degradation: 1, 1
- Phenylalanine metabolism: 1, 3
- Oxidative phosphorylation: 1, 1
- Histone phosphorylation: 1, 1
- Propanoate metabolism: 1, 1
- Lipoate metabolism: 1, 2
- Sulfur metabolism: 1, 2